A KEGG organism pathway
Organism: Mycolicibacterium mucogenicum (Prokaryotes > Bacteria > Actinomycetota > Mycolicibacterium)
The steps and any description are KEGG's general ones. This genome's genes are matched to them by orthology.
Only part of this genome's gene assignments is listed here. (part 5 of 6)

## Further reactions
* L-erythro-4-Hydroxyglutamate <=> L-1-Pyrroline-3-hydroxy-5-carboxylate. L-1-Pyrroline-3-hydroxy-5-carboxylate + NADP+ + 2 H2O <=> L-erythro-4-Hydroxyglutamate + NADPH + H+ (R04445, EC 1.2.1.88). Catalysed by RHH-type transcriptional regulator, proline utilization regulon repressor / proline dehydrogenase / delta 1-pyrroline-5-carboxylate dehydrogenase: C1S78_005945.
* L-erythro-4-Hydroxyglutamate <=> L-4-Hydroxyglutamate semialdehyde. L-erythro-4-Hydroxyglutamate + NADH + H+ <=> L-4-Hydroxyglutamate semialdehyde + NAD+ + H2O (R05051, EC 1.2.1.88). Catalysed by RHH-type transcriptional regulator, proline utilization regulon repressor / proline dehydrogenase / delta 1-pyrroline-5-carboxylate dehydrogenase: C1S78_005945.
* Glyoxylate <=> Glycolate. Glycolate + Acceptor <=> Glyoxylate + Reduced acceptor (R00476, EC 1.1.99.14). Catalysed by glycolate dehydrogenase FAD-linked subunit: C1S78_006400, C1S78_016000.
* Acetate <=> Acetyl adenylate. ATP + Acetate <=> Diphosphate + Acetyl adenylate (R00316, EC 6.2.1.1). Catalysed by acetyl-CoA synthetase: C1S78_003650, acs.
* Acetyl adenylate <=> Acetyl-CoA. Acetyl adenylate + CoA <=> AMP + Acetyl-CoA (R00236, EC 6.2.1.1). Catalysed by acetyl-CoA synthetase: C1S78_003650, acs.
* Acetaldehyde <=> Acetate. Acetaldehyde + NAD+ + H2O <=> Acetate + NADH + H+ (R00710, EC 1.2.1.3). Catalysed by aldehyde dehydrogenase (NAD+): C1S78_000455, C1S78_001055, C1S78_002325, C1S78_003930, C1S78_007480, C1S78_009205, C1S78_017455, C1S78_018280, C1S78_019300, C1S78_024035.
* Acetaldehyde <=> Acetate. Acetaldehyde + NADP+ + H2O <=> Acetate + NADPH + H+ (R00711, EC 1.2.1.-). Catalysed by aldehyde dehydrogenase: C1S78_022460.
* (R)-Lactate <=> Methylglyoxal. (R)-Lactate <=> Methylglyoxal + H2O (R09796, EC 4.2.1.130). Catalysed by D-lactate dehydratase / protein deglycase: hchA (C1S78_004555), hchA (C1S78_025650).
* Pyruvate <=> Mercaptopyruvate. Mercaptopyruvate + Thioredoxin <=> Hydrogen sulfide + Pyruvate + Thioredoxin disulfide (R03105, EC 2.8.1.2). Catalysed by thiosulfate/3-mercaptopyruvate sulfurtransferase: C1S78_021725.
* 3-Sulfino-L-alanine <=> Hypotaurine. 3-Sulfino-L-alanine <=> Hypotaurine + CO2 (R02466, EC 4.1.1.15). Catalysed by glutamate decarboxylase: C1S78_022245.
* Taurine <=> L-Cysteate. L-Cysteate <=> Taurine + CO2 (R01682, EC 4.1.1.15). Catalysed by glutamate decarboxylase: C1S78_022245.
* Taurine <=> Sulfoacetaldehyde. Taurine + 2-Oxoglutarate <=> Sulfoacetaldehyde + L-Glutamate (R01684, EC 2.6.1.55). Catalysed by taurine---2-oxoglutarate transaminase: C1S78_023850.
* Phosphoenolpyruvate <=> Pyruvate. Nucleoside triphosphate + Pyruvate <=> NDP + Phosphoenolpyruvate (R02320, EC 2.7.1.40). Catalysed by pyruvate kinase: pyk.
* Phosphoenolpyruvate <=> Enolpyruvoyl-2-diphospho-5'-guanosine. Phosphoenolpyruvate + GTP <=> Enolpyruvoyl-2-diphospho-5'-guanosine + Diphosphate (R12646, EC 2.7.7.105). Catalysed by 2-phospho-L-lactate/phosphoenolpyruvate guanylyltransferase: cofC.
* Enolpyruvoyl-2-diphospho-5'-guanosine <=> Dehydro coenzyme F420-0. Enolpyruvoyl-2-diphospho-5'-guanosine + 7,8-Didemethyl-8-hydroxy-5-deazariboflavin <=> GMP + Dehydro coenzyme F420-0 (R12648, EC 2.7.8.28). Catalysed by LPPG:FO 2-phospho-L-lactate transferase: C1S78_020460.
* Oxaloacetate <=> L-Aspartate. L-Aspartate + H2O + Oxygen <=> Oxaloacetate + Ammonia + Hydrogen peroxide (R00357, EC 1.4.3.16). Catalysed by L-aspartate oxidase: C1S78_017150.
* 2-Oxoglutarate <=> Succinyl-CoA. 2-Oxoglutarate + CoA + NAD+ <=> Succinyl-CoA + CO2 + NADH + H+ (R08549, EC 1.2.1.105). Catalysed by dihydrolipoyl dehydrogenase: lpdA; multifunctional 2-oxoglutarate metabolism enzyme: C1S78_006280.
* D-Glutamate <=> D-Glutamine. D-Glutamine + H2O <=> D-Glutamate + Ammonia (R01579, EC 3.5.1.2). Catalysed by phosphoribosylformylglycinamidine synthase subunit PurQ / glutaminase: purQ.
* (3S)-Citramalyl-CoA <=> (S)-2-Methylmalate. Succinyl-CoA + (S)-2-Methylmalate <=> Succinate + (3S)-Citramalyl-CoA (R03154, EC 2.8.3.22). Catalysed by itaconate CoA-transferase: C1S78_007385.
* Succinate semialdehyde <=> 2,4-Dihydroxyhept-2-enedioate. Succinate semialdehyde + Pyruvate <=> 2,4-Dihydroxyhept-2-enedioate (R01647, EC 4.1.2.52). Catalysed by 4-hydroxy-2-oxoheptanedioate aldolase: C1S78_011415.
* 2-Hydroxy-2,4-pentadienoate <=> 2-Hydroxy-6-oxonona-2,4-diene-1,9-dioate. 2-Hydroxy-2,4-pentadienoate + Succinate <=> 2-Hydroxy-6-oxonona-2,4-diene-1,9-dioate + H2O (R02603, EC 3.7.1.14). Catalysed by 2-hydroxy-6-oxonona-2,4-dienedioate hydrolase: C1S78_018355.
* 2-Methylpropanoyl-CoA <=> 2-Methylprop-2-enoyl-CoA. 2-Methylpropanoyl-CoA + Acceptor <=> 2-Methylprop-2-enoyl-CoA + Reduced acceptor (R02661, EC 1.3.8.7). Catalysed by acyl-CoA dehydrogenase: C1S78_000485, C1S78_001855, C1S78_003920, C1S78_004195, C1S78_004415, C1S78_007430, C1S78_014430, C1S78_018520, C1S78_018540, C1S78_018975, C1S78_019025, C1S78_019315, C1S78_019740, C1S78_019870, C1S78_023900.
* 2-Methylprop-2-enoyl-CoA <=> (S)-3-Hydroxyisobutyryl-CoA. 2-Methylprop-2-enoyl-CoA + H2O <=> (S)-3-Hydroxyisobutyryl-CoA (R04224, EC 4.2.1.17). Catalysed by enoyl-CoA hydratase: C1S78_005125, C1S78_007745, C1S78_013565, C1S78_017575; 3-hydroxyacyl-CoA dehydrogenase / enoyl-CoA hydratase / 3-hydroxybutyryl-CoA epimerase: C1S78_003365.
* (S)-3-Hydroxyisobutyrate <=> (S)-Methylmalonate semialdehyde. (S)-3-Hydroxyisobutyrate + NAD+ <=> (S)-Methylmalonate semialdehyde + NADH + H+ (R05066, EC 1.1.1.31). Catalysed by 3-hydroxyisobutyrate dehydrogenase: mmsB (C1S78_022675).
* (S)-Methylmalonate semialdehyde <=> Propanoyl-CoA. (S)-Methylmalonate semialdehyde + CoA + NAD+ <=> Propanoyl-CoA + CO2 + NADH + H+ (R00935, EC 1.2.1.27). Catalysed by malonate-semialdehyde dehydrogenase (acetylating) / methylmalonate-semialdehyde dehydrogenase: C1S78_022665.
* (S)-Methylmalonate semialdehyde <=> Methylmalonate. (S)-Methylmalonate semialdehyde + NAD+ + H2O <=> Methylmalonate + NADH + H+ (R03869, EC 1.2.1.3). Catalysed by aldehyde dehydrogenase (NAD+): C1S78_000455, C1S78_001055, C1S78_002325, C1S78_003930, C1S78_007480, C1S78_009205, C1S78_017455, C1S78_018280, C1S78_019300, C1S78_024035.
* (S)-Methylmalonate semialdehyde <=> L-3-Aminoisobutanoate. L-3-Aminoisobutanoate + 2-Oxoglutarate <=> (S)-Methylmalonate semialdehyde + L-Glutamate (R04188, EC 2.6.1.22). Catalysed by 4-aminobutyrate aminotransferase / (S)-3-amino-2-methylpropionate transaminase / 5-aminovalerate transaminase: gabT.
* Phenylpyruvate <=> 2-Hydroxyphenylacetate. Phenylpyruvate + Oxygen <=> 2-Hydroxyphenylacetate + CO2 (R01372, EC 1.13.11.27). Catalysed by 4-hydroxyphenylpyruvate dioxygenase: hppD.
* 2-Phenylacetamide <=> Phenylacetic acid. 2-Phenylacetamide + H2O <=> Phenylacetic acid + Ammonia (R02540, EC 3.5.1.4). Catalysed by amidase: C1S78_015265.
* Phenylacetic acid <=> Phenylacetaldehyde. Phenylacetaldehyde + NAD+ + H2O <=> Phenylacetic acid + NADH + H+ (R02536, EC 1.2.1.39). Catalysed by phenylacetaldehyde dehydrogenase: C1S78_019565, C1S78_028640.
* 4-Hydroxyphenylacetaldehyde <=> 4-Hydroxyphenylacetate. 4-Hydroxyphenylacetaldehyde + NAD+ + H2O <=> 4-Hydroxyphenylacetate + NADH + H+ (R02695, EC 1.2.1.39). Catalysed by phenylacetaldehyde dehydrogenase: C1S78_019565, C1S78_028640.
* Itaconate <=> Itaconyl-CoA. ATP + Itaconate + CoA <=> ADP + Orthophosphate + Itaconyl-CoA (R02404, EC 6.2.1.5). Catalysed by succinyl-CoA synthetase alpha subunit: sucD; succinyl-CoA synthetase beta subunit: sucC.
* Itaconate <=> Itaconyl-CoA. Succinyl-CoA + Itaconate <=> Succinate + Itaconyl-CoA (R02407, EC 2.8.3.-). Catalysed by itaconate CoA-transferase: C1S78_007385.
* D-Fructose 6-phosphate <=> D-Fructose 1,6-bisphosphate. Diphosphate + D-Fructose 6-phosphate <=> Orthophosphate + D-Fructose 1,6-bisphosphate (R00764, EC 2.7.1.90). Catalysed by ATP-dependent phosphofructokinase / diphosphate-dependent phosphofructokinase: C1S78_010545.
* GDP <=> GTP. GTP + Pyruvate <=> GDP + Phosphoenolpyruvate (R00430, EC 2.7.1.40). Catalysed by pyruvate kinase: pyk.
* GTP <=> 3',5'-Cyclic GMP. GTP <=> 3',5'-Cyclic GMP + Diphosphate (R00434, EC 4.6.1.1). Catalysed by adenylate cyclase: C1S78_005535.
* Guanine <=> GMP. GMP + Diphosphate <=> Guanine + 5-Phospho-alpha-D-ribose 1-diphosphate (R01229, EC 2.4.2.8). Catalysed by hypoxanthine phosphoribosyltransferase: hpt (C1S78_026010).
* Xanthine <=> Xanthosine 5'-phosphate. Xanthosine 5'-phosphate + Diphosphate <=> Xanthine + 5-Phospho-alpha-D-ribose 1-diphosphate (R02142, EC 2.4.2.8). Catalysed by hypoxanthine phosphoribosyltransferase: hpt.
* dGTP <=> dGMP. dGTP + H2O <=> dGMP + Diphosphate (R01855, EC 3.6.1.-). Catalysed by XTP/dITP diphosphohydrolase: rdgB (C1S78_007020).
* Tetrahydrofolate <=> 10-Formyltetrahydrofolate. 10-Formyltetrahydrofolate + H2O <=> Formate + Tetrahydrofolate (R00944, EC 3.5.1.10). Catalysed by formyltetrahydrofolate deformylase: purU (C1S78_017310).
* Tetrahydrofolate <=> 10-Formyltetrahydrofolate. L-Methionyl-tRNA + 10-Formyltetrahydrofolate <=> Tetrahydrofolate + N-Formylmethionyl-tRNA (R03940, EC 2.1.2.9). Catalysed by methionyl-tRNA formyltransferase: C1S78_023205.
* Tetrahydrofolate <=> 5,10-Methenyltetrahydrofolate. 5'-Phosphoribosylglycinamide + 5,10-Methenyltetrahydrofolate + H2O <=> 5'-Phosphoribosyl-N-formylglycinamide + Tetrahydrofolate (R04326, EC 2.1.2.2). Catalysed by phosphoribosylglycinamide formyltransferase 1: C1S78_004355.
* Thiosulfate <=> Sulfite. Thiosulfate + Cyanide ion <=> Sulfite + Thiocyanate (R01931, EC 2.8.1.1). Catalysed by thiosulfate/3-mercaptopyruvate sulfurtransferase: C1S78_021725.
* Adenosine <=> Adenine. Adenosine + Orthophosphate <=> Adenine + alpha-D-Ribose 1-phosphate (R01561, EC 2.4.2.1). Catalysed by purine-nucleoside/S-methyl-5'-thioadenosine phosphorylase / adenosine deaminase: pgeF.
* ATP <=> 3',5'-Cyclic AMP. ATP <=> 3',5'-Cyclic AMP + Diphosphate (R00089, EC 4.6.1.1). Catalysed by adenylate cyclase: C1S78_005535.
* dATP <=> dADP. dATP + Pyruvate <=> dADP + Phosphoenolpyruvate (R01138, EC 2.7.1.40). Catalysed by pyruvate kinase: pyk.
* Dimethyl sulfone <=> Methanesulfonic acid. Dimethyl sulfone + 2 Reduced FMN + 2 Oxygen <=> Methanesulfonic acid + Formaldehyde + 2 FMN + 2 H2O (R10203, EC 1.14.14.35). Catalysed by dimethylsulfone monooxygenase: sfnG (C1S78_004340).
* Cob(I)yrinate a,c diamide <=> Adenosyl cobyrinate a,c diamide. Cob(I)yrinate a,c diamide + ATP <=> Adenosyl cobyrinate a,c diamide + Triphosphate (R05220, EC 2.5.1.17). Catalysed by cob(I)alamin adenosyltransferase: C1S78_006860; cob(I)alamin adenosyltransferase: cobO.
* IMP <=> Hypoxanthine. IMP + Diphosphate <=> Hypoxanthine + 5-Phospho-alpha-D-ribose 1-diphosphate (R01132, EC 2.4.2.8). Catalysed by hypoxanthine phosphoribosyltransferase: hpt.
* Dimethylallyl diphosphate <=> tRNA containing 6-isopentenyladenosine. Dimethylallyl diphosphate + tRNA adenine <=> Diphosphate + tRNA containing 6-isopentenyladenosine (R01122, EC 2.5.1.75). Catalysed by tRNA dimethylallyltransferase: miaA (C1S78_012075).
* 3-Methyl-2-oxobutanoic acid <=> L-Valine. L-Valine + Pyruvate <=> 3-Methyl-2-oxobutanoic acid + L-Alanine (R01215, EC 2.6.1.66). Catalysed by alanine-synthesizing transaminase: C1S78_001930.
* 3-Methyl-2-oxobutanoic acid <=> L-Valine. L-Valine + H2O + NAD+ <=> 3-Methyl-2-oxobutanoic acid + Ammonia + NADH + H+ (R01434, EC 1.4.1.23). Catalysed by valine dehydrogenase (NAD+): C1S78_015025.
* 3-Methyl-2-oxobutanoic acid <=> [Dihydrolipoyllysine-residue (2-methylpropanoyl)transferase] S-(2-methylpropanoyl)dihydrolipoyllysine. 3-Methyl-2-oxobutanoic acid + Enzyme N6-(lipoyl)lysine <=> [Dihydrolipoyllysine-residue (2-methylpropanoyl)transferase] S-(2-methylpropanoyl)dihydrolipoyllysine + CO2 (R01701, EC 1.2.4.4). Catalysed by 2-oxoisovalerate dehydrogenase E1 component subunit alpha: pdhA.
* 2-Oxobutanoate <=> 2-(alpha-Hydroxypropyl)thiamine diphosphate. 2-Oxobutanoate + Thiamin diphosphate <=> 2-(alpha-Hydroxypropyl)thiamine diphosphate + CO2 (R10996, EC 1.2.4.4). Catalysed by 2-oxoisovalerate dehydrogenase E1 component subunit alpha: pdhA.
* 2-(alpha-Hydroxypropyl)thiamine diphosphate <=> Enzyme N6-(S-propyldihydrolipoyl)lysine. 2-(alpha-Hydroxypropyl)thiamine diphosphate + Enzyme N6-(lipoyl)lysine <=> Enzyme N6-(S-propyldihydrolipoyl)lysine + Thiamin diphosphate (R10997, EC 1.2.4.4). Catalysed by 2-oxoisovalerate dehydrogenase E1 component subunit alpha: pdhA.
* (S)-3-Methyl-2-oxopentanoic acid <=> [Dihydrolipoyllysine-residue (2-methylpropanoyl)transferase] S-(2-methylbutanoyl)dihydrolipoyllysine. (S)-3-Methyl-2-oxopentanoic acid + Enzyme N6-(lipoyl)lysine <=> [Dihydrolipoyllysine-residue (2-methylpropanoyl)transferase] S-(2-methylbutanoyl)dihydrolipoyllysine + CO2 (R04225, EC 1.2.4.4). Catalysed by 2-oxoisovalerate dehydrogenase E1 component subunit alpha: pdhA.
* D-Fructose 1-phosphate <=> Glycerone phosphate. D-Fructose 1-phosphate <=> Glycerone phosphate + D-Glyceraldehyde (R02568, EC 4.1.2.13). Catalysed by fructose-bisphosphate aldolase, class II: fbaA.
* D-Fructose 1-phosphate <=> D-Fructose 1,6-bisphosphate. ATP + D-Fructose 1-phosphate <=> ADP + D-Fructose 1,6-bisphosphate (R13203, EC 2.7.1.56). Catalysed by 1-phosphofructokinase: pfkB (C1S78_000420).
* beta-D-Glucose <=> beta-D-Glucose 6-phosphate. ATP + beta-D-Glucose <=> ADP + beta-D-Glucose 6-phosphate (R01600, EC 2.7.1.2). Catalysed by glucokinase: C1S78_023220.
* beta-D-Glucose <=> beta-D-Glucose 6-phosphate. Polyphosphate + beta-D-Glucose <=> Polyphosphate + beta-D-Glucose 6-phosphate (R02187, EC 2.7.1.63). Catalysed by polyphosphate glucokinase: C1S78_012210.
* CTP <=> CMP. CTP + H2O <=> CMP + Diphosphate (R00515, EC 3.6.1.-). Catalysed by nucleoside triphosphate pyrophosphatase: maf (C1S78_020635).
* Uracil <=> Cytosine. Cytosine + H2O <=> Uracil + Ammonia (R00974, EC 3.5.4.1). Catalysed by cytosine/creatinine deaminase: C1S78_020085.
* CDP <=> CMP. ATP + CMP <=> ADP + CDP (R00512, EC 2.7.4.25). Catalysed by CMP/dCMP kinase: C1S78_016335.
* Cadaverine <=> 5-Aminopentanal. Cadaverine + H2O + Oxygen <=> 5-Aminopentanal + Ammonia + Hydrogen peroxide (R06740, EC 1.4.3.21). Catalysed by primary-amine oxidase: C1S78_003695.
* L-Serine <=> Dehydroalanine. L-Serine <=> Dehydroalanine + H2O (R00590, EC 4.3.1.17). Catalysed by L-serine dehydratase: C1S78_022415.
* L-Serine <=> L-Cysteine. L-Serine + Hydrogen sulfide <=> L-Cysteine + H2O (R00891, EC 4.2.1.22). Catalysed by cystathionine beta-synthase: C1S78_005165.
* L-Serine <=> 5,10-Methylenetetrahydromethanopterin. L-Serine + 5,6,7,8-Tetrahydromethanopterin <=> 5,10-Methylenetetrahydromethanopterin + Glycine + H2O (R09099, EC 2.1.2.1). Catalysed by glycine hydroxymethyltransferase: C1S78_005290, C1S78_014115, C1S78_022375.
* Chitobiose <=> N-Acetyl-D-glucosamine. Chitobiose + H2O <=> 2 N-Acetyl-D-glucosamine (R00022, EC 3.2.1.52). Catalysed by beta-N-acetylhexosaminidase: C1S78_001105, C1S78_024075.
* Uroporphyrinogen I <=> Coproporphyrinogen I. Uroporphyrinogen I <=> Coproporphyrinogen I + 4 CO2 (R04972, EC 4.1.1.37). Catalysed by uroporphyrinogen decarboxylase: hemE.
* Protoporphyrin <=> Magnesium protoporphyrin. ATP + Protoporphyrin + Magnesium cation + H2O <=> ADP + Orthophosphate + Magnesium protoporphyrin + 2 H+ (R03877, EC 6.6.1.1). Catalysed by magnesium chelatase subunit D: C1S78_011565; magnesium chelatase subunit I: C1S78_004380.
* Heme <=> Heme O. Heme + H2O + trans,trans-Farnesyl diphosphate <=> Heme O + Diphosphate (R07411, EC 2.5.1.141). Catalysed by heme o synthase: C1S78_013470.
* Heme O <=> Heme A. Heme O + H2O + 2 Acceptor <=> Heme A + 2 Reduced acceptor (R07412, EC 1.17.99.9). Catalysed by heme a synthase: C1S78_013490.
* alpha-D-Ribose 1-phosphate <=> D-Ribose 5-phosphate (R01057, EC 5.4.2.2). Catalysed by phosphoglucomutase: C1S78_018800.
* UMP <=> UTP. UTP + H2O <=> UMP + Diphosphate (R00662, EC 3.6.1.-). Catalysed by nucleoside triphosphate pyrophosphatase: maf.
* UMP <=> Uracil. UMP + Diphosphate <=> Uracil + 5-Phospho-alpha-D-ribose 1-diphosphate (R00966, EC 2.4.2.9). Catalysed by uracil phosphoribosyltransferase: upp (C1S78_009925), upp (C1S78_020930); pyrimidine operon attenuation protein / uracil phosphoribosyltransferase: pyrR (C1S78_013160).
* Thiamin diphosphate <=> Thiamin monophosphate. Thiamin diphosphate + H2O <=> Thiamin monophosphate + Orthophosphate (R00615, EC 3.6.1.-). Catalysed by ribosome biogenesis GTPase / thiamine phosphate phosphatase: rsgA.
* Inositol 1-phosphate <=> myo-Inositol. Inositol 1-phosphate + H2O <=> myo-Inositol + Orthophosphate (R01185, EC 3.1.3.25). Catalysed by myo-inositol-1(or 4)-monophosphatase: C1S78_012215, C1S78_017100.
* Phosphatidyl-myo-inositol monomannoside <=> Triacylated phosphatidyl-myo-inositol monomannoside. Acyl-CoA + Phosphatidyl-myo-inositol monomannoside <=> CoA + Triacylated phosphatidyl-myo-inositol monomannoside (R12039, EC 2.3.1.265). Catalysed by phosphatidylinositol dimannoside acyltransferase: C1S78_012505.
* Triacylated phosphatidyl-myo-inositol monomannoside <=> Triacylated phosphatidyl-myo-inositol dimannoside. GDP-D-mannose + Triacylated phosphatidyl-myo-inositol monomannoside <=> GDP + Triacylated phosphatidyl-myo-inositol dimannoside (R12041, EC 2.4.1.346). Catalysed by phosphatidyl-myo-inositol dimannoside synthase: C1S78_009645.
* Phosphatidyl-myo-inositol monomannoside <=> Phosphatidyl-myo-inositol dimannoside. GDP-D-mannose + Phosphatidyl-myo-inositol monomannoside <=> GDP + Phosphatidyl-myo-inositol dimannoside (R12040, EC 2.4.1.346). Catalysed by phosphatidyl-myo-inositol dimannoside synthase: C1S78_009645.
* Phosphatidyl-myo-inositol dimannoside <=> Triacylated phosphatidyl-myo-inositol dimannoside. Acyl-CoA + Phosphatidyl-myo-inositol dimannoside <=> CoA + Triacylated phosphatidyl-myo-inositol dimannoside (R12042, EC 2.3.1.265). Catalysed by phosphatidylinositol dimannoside acyltransferase: C1S78_012505.
* 2-Polyprenyl-6-methoxy-1,4-benzoquinone <=> 2-Polyprenyl-3-methyl-6-methoxy-1,4-benzoquinone. 2-Polyprenyl-6-methoxy-1,4-benzoquinone + S-Adenosyl-L-methionine <=> 2-Polyprenyl-3-methyl-6-methoxy-1,4-benzoquinone + S-Adenosyl-L-homocysteine (R08774). Catalysed by demethylmenaquinone methyltransferase / 2-methoxy-6-polyprenyl-1,4-benzoquinol methylase: C1S78_023590.
* Links Ubiquinol and Ubiquinone. 2 Ubiquinol + Oxygen + 4 H+ <=> 2 Ubiquinone + 2 H2O + 4 H+ (R11325, EC 7.1.1.7). Catalysed by cytochrome bd ubiquinol oxidase subunit II: cydB (C1S78_016950).
* UDP-N-acetylmuramoyl-L-alanyl-gamma-D-glutamyl-meso-2,6-diaminopimelate <=> UDP-N-acetylmuramoyl-L-alanyl-D-glutamyl-6-carboxy-L-lysyl-D-alanyl-D-alanine. ATP + UDP-N-acetylmuramoyl-L-alanyl-gamma-D-glutamyl-meso-2,6-diaminopimelate + D-Alanyl-D-alanine <=> ADP + Orthophosphate + UDP-N-acetylmuramoyl-L-alanyl-D-glutamyl-6-carboxy-L-lysyl-D-alanyl-D-alanine (R04617, EC 6.3.2.10). Catalysed by UDP-N-acetylmuramoyl-tripeptide--D-alanyl-D-alanine ligase: murF (C1S78_009825).
* Undecaprenyl-diphospho-N-acetylmuramoyl-L-alanyl-D-glutamyl-meso-2,6-diaminopimeloyl-D-alanyl-D-alanine <=> Undecaprenyl-diphospho-N-acetylmuramoyl-(N-acetylglucosamine)-L-alanyl-D-glutamyl-meso-2,6-diaminopimeloyl-D-alanyl-D-alanine. Undecaprenyl-diphospho-N-acetylmuramoyl-L-alanyl-D-glutamyl-meso-2,6-diaminopimeloyl-D-alanyl-D-alanine + UDP-N-acetyl-alpha-D-glucosamine <=> Undecaprenyl-diphospho-N-acetylmuramoyl-(N-acetylglucosamine)-L-alanyl-D-glutamyl-meso-2,6-diaminopimeloyl-D-alanyl-D-alanine + UDP (R05032, EC 2.4.1.227). Catalysed by UDP-N-acetylglucosamine--N-acetylmuramyl-(pentapeptide) pyrophosphoryl-undecaprenol N-acetylglucosamine transferase: murG (C1S78_009845).
* alpha,alpha-Trehalose <=> D-Glucose. alpha,alpha-Trehalose + H2O <=> 2 D-Glucose (R00010, EC 3.2.1.28). Catalysed by alpha,alpha-trehalase: C1S78_008390.
* alpha,alpha'-Trehalose 6-phosphate <=> alpha,alpha-Trehalose. alpha,alpha'-Trehalose 6-phosphate + H2O <=> alpha,alpha-Trehalose + Orthophosphate (R02778, EC 3.1.3.12). Catalysed by trehalose 6-phosphate phosphatase: otsB (C1S78_025715).
* Cellulose <=> Cellodextrin. Cellulose + H2O <=> Cellulose + Cellodextrin (R11307, EC 3.2.1.4). Catalysed by endoglucanase: C1S78_028925.
* Cellodextrin <=> Cellobiose (R11308, EC 3.2.1.4). Catalysed by endoglucanase: C1S78_028925.
* D-Glucuronolactone <=> D-Glucarate. D-Glucuronolactone + NAD+ + 2 H2O <=> D-Glucarate + NADH + H+ (R02957, EC 1.2.1.3). Catalysed by aldehyde dehydrogenase (NAD+): C1S78_000455, C1S78_001055, C1S78_002325, C1S78_003930, C1S78_007480, C1S78_009205, C1S78_017455, C1S78_018280, C1S78_019300, C1S78_024035.
* O-Succinyl-L-homoserine <=> 2-Oxobutanoate. O-Succinyl-L-homoserine + H2O <=> 2-Oxobutanoate + Succinate + Ammonia (R00999, EC 2.5.1.48). Catalysed by cystathionine gamma-synthase: C1S78_005210.
* O-Succinyl-L-homoserine <=> L-Homocysteine. O-Succinyl-L-homoserine + Hydrogen sulfide <=> L-Homocysteine + Succinate (R01288, EC 2.5.1.48). Catalysed by cystathionine gamma-synthase: C1S78_005210.
* Indole-3-acetaldehyde <=> Indole-3-acetate. Indole-3-acetaldehyde + NAD+ + H2O <=> Indole-3-acetate + NADH + H+ (R02678, EC 1.2.1.3). Catalysed by aldehyde dehydrogenase (NAD+): C1S78_000455, C1S78_001055, C1S78_002325, C1S78_003930, C1S78_007480, C1S78_009205, C1S78_017455, C1S78_018280, C1S78_019300, C1S78_024035.
* (Indol-3-yl)acetamide <=> Indole-3-acetate. (Indol-3-yl)acetamide + H2O <=> Indole-3-acetate + Ammonia (R03096, EC 3.5.1.4). Catalysed by amidase: C1S78_015265.
* 3,4-Dihydroxyphenylacetaldehyde <=> 3,4-Dihydroxyphenylacetate. 3,4-Dihydroxyphenylacetaldehyde + NAD+ + H2O <=> 3,4-Dihydroxyphenylacetate + NADH + H+ (R03300, EC 1.2.1.39). Catalysed by phenylacetaldehyde dehydrogenase: C1S78_019565, C1S78_028640.
* 3-Hydroxyanthranilate <=> Cinnavalininate. 2 3-Hydroxyanthranilate + 4 Oxygen <=> Cinnavalininate + 2 Superoxide + 2 Hydrogen peroxide + 2 H+ (R02670, EC 1.11.1.6). Catalysed by catalase: C1S78_012720, C1S78_012740.
* Nicotinate D-ribonucleotide <=> Deamino-NAD+. Deamino-NAD+ + H2O <=> AMP + Nicotinate D-ribonucleotide (R03004, EC 3.6.1.22). Catalysed by NAD+ diphosphatase: nudC (C1S78_020045).
* NAD+ <=> NADP+. NADPH + NAD+ <=> NADP+ + NADH (R00112, EC 1.6.1.1). Catalysed by NAD(P) transhydrogenase: sthA (C1S78_012140).
* NAD+ <=> NADP+. NADPH + NAD+ + H+ <=> NADP+ + NADH + H+ (R13176, EC 7.1.1.1). Catalysed by proton-translocating NAD(P)+ transhydrogenase subunit beta: pntB (C1S78_000550).
* dGDP <=> dGTP. dGTP + Pyruvate <=> dGDP + Phosphoenolpyruvate (R01858, EC 2.7.1.40). Catalysed by pyruvate kinase: pyk.
* dGDP <=> dGMP. ATP + dGMP <=> ADP + dGDP (R02090, EC 2.7.4.8). Catalysed by guanylate kinase: gmk.
* dCDP <=> dCMP. ATP + dCMP <=> ADP + dCDP (R01665, EC 2.7.4.25). Catalysed by CMP/dCMP kinase: C1S78_016335.
* Links Enzyme N6-(lipoyl)lysine + 4-Methyl-2-oxopentanoate and [Dihydrolipoyllysine-residue (2-methylpropanoyl)transferase] S-(3-methylbutanoyl)dihydrolipoyllysine. 4-Methyl-2-oxopentanoate + Enzyme N6-(lipoyl)lysine <=> [Dihydrolipoyllysine-residue (2-methylpropanoyl)transferase] S-(3-methylbutanoyl)dihydrolipoyllysine + CO2 (R01702, EC 1.2.4.4). Catalysed by 2-oxoisovalerate dehydrogenase E1 component subunit alpha: pdhA.
* L-Alanine <=> Pyruvate. L-Alanine + NAD+ + H2O <=> Pyruvate + Ammonia + NADH + H+ (R00396, EC 1.4.1.1). Catalysed by alanine dehydrogenase: ald (C1S78_011795).
* Formate <=> Oxalate. Oxalate <=> Formate + CO2 (R00522, EC 4.1.1.2). Catalysed by oxalate decarboxylase: C1S78_010410, C1S78_014755.
* 4-Guanidinobutanamide <=> 4-Guanidinobutanoate. 4-Guanidinobutanamide + H2O <=> 4-Guanidinobutanoate + Ammonia (R03180, EC 3.5.1.4). Catalysed by amidase: C1S78_015265.
* Indole <=> L-Tryptophan. L-Serine + Indole <=> L-Tryptophan + H2O (R00674, EC 4.2.1.20). Catalysed by tryptophan synthase alpha chain: C1S78_016995; tryptophan synthase beta chain: trpB.
* Pyridoxal phosphate <=> Pyridoxamine phosphate. Pyridoxamine phosphate + H2O + Oxygen <=> Pyridoxal phosphate + Ammonia + Hydrogen peroxide (R00277, EC 1.4.3.5). Catalysed by pyridoxamine 5'-phosphate oxidase: pdxH.
* D-Gluconic acid <=> 6-Phospho-D-gluconate. ATP + D-Gluconic acid <=> ADP + 6-Phospho-D-gluconate (R01737, EC 2.7.1.12). Catalysed by gluconokinase: C1S78_008945.
* 3-Hydroxy-9,10-secoandrosta-1,3,5(10)-triene-9,17-dione <=> 3,4-Dihydroxy-9,10-secoandrosta-1,3,5(10)-triene-9,17-dione. 3-Hydroxy-9,10-secoandrosta-1,3,5(10)-triene-9,17-dione + Reduced FMN + Oxygen <=> 3,4-Dihydroxy-9,10-secoandrosta-1,3,5(10)-triene-9,17-dione + FMN + H2O (R09819, EC 1.14.14.12). Catalysed by 3-hydroxy-9,10-secoandrosta-1,3,5(10)-triene-9,17-dione monooxygenase reductase component: C1S78_025605.
* 3,4-Dihydroxy-9,10-secoandrosta-1,3,5(10)-triene-9,17-dione <=> 3-Hydroxy-5,9,17-trioxo-4,5:9,10-disecoandrosta-1(10),2-dien-4-oate. 3,4-Dihydroxy-9,10-secoandrosta-1,3,5(10)-triene-9,17-dione + Oxygen <=> 3-Hydroxy-5,9,17-trioxo-4,5:9,10-disecoandrosta-1(10),2-dien-4-oate (R04597, EC 1.13.11.25). Catalysed by 3,4-dihydroxy-9,10-secoandrosta-1,3,5(10)-triene-9,17-dione 4,5-dioxygenase: bphC (C1S78_011095), bphC (C1S78_019250).
* 3-Hydroxy-5,9,17-trioxo-4,5:9,10-disecoandrosta-1(10),2-dien-4-oate <=> 3-[(3aS,4S,7aS)-7a-Methyl-1,5-dioxo-octahydro-1H-inden-4-yl]propanoate. 3-Hydroxy-5,9,17-trioxo-4,5:9,10-disecoandrosta-1(10),2-dien-4-oate + H2O <=> 3-[(3aS,4S,7aS)-7a-Methyl-1,5-dioxo-octahydro-1H-inden-4-yl]propanoate + (2Z,4Z)-2-Hydroxyhexa-2,4-dienoate (R09883, EC 3.7.1.17). Catalysed by 4,5:9,10-diseco-3-hydroxy-5,9,17-trioxoandrosta-1(10),2-diene-4-oate hydrolase: C1S78_025615.
* 3-[(3aS,4S,7aS)-7a-Methyl-1,5-dioxo-octahydro-1H-inden-4-yl]propanoate <=> 3-[(3aS,4S,7aS)-7a-Methyl-1,5-dioxo-octahydro-1H-inden-4-yl]propanoyl-CoA. ATP + 3-[(3aS,4S,7aS)-7a-Methyl-1,5-dioxo-octahydro-1H-inden-4-yl]propanoate + CoA <=> AMP + Diphosphate + 3-[(3aS,4S,7aS)-7a-Methyl-1,5-dioxo-octahydro-1H-inden-4-yl]propanoyl-CoA (R10769, EC 6.2.1.41). Catalysed by HIP---CoA ligase: C1S78_018185.
* Androstenedione <=> 5alpha-Androstane-3,17-dione. 5alpha-Androstane-3,17-dione + NADP+ <=> Androstenedione + NADPH + H+ (R10242, EC 1.3.1.22). Catalysed by 3-oxo-5-alpha-steroid 4-dehydrogenase 1: C1S78_021060.
* dTTP <=> dTMP. dTTP + H2O <=> dTMP + Diphosphate (R11323, EC 3.6.1.-). Catalysed by nucleoside triphosphate pyrophosphatase: maf.
* 7,8-Diaminononanoate <=> 8-Amino-7-(carboxyamino)nonanoate. 7,8-Diaminononanoate + CO2 <=> 8-Amino-7-(carboxyamino)nonanoate (R12933, EC 6.3.3.3). Catalysed by dethiobiotin synthetase: bioD.
* 3-Hydroxypimeloyl-CoA <=> 3-Oxopimeloyl-CoA. 3-Hydroxypimeloyl-CoA + NAD+ <=> 3-Oxopimeloyl-CoA + NADH + H+ (R05305, EC 1.1.1.35). Catalysed by 3-hydroxyacyl-CoA dehydrogenase / enoyl-CoA hydratase / 3-hydroxybutyryl-CoA epimerase: C1S78_003365.
* 3-Oxopimeloyl-CoA <=> Glutaryl-CoA. 3-Oxopimeloyl-CoA + CoA <=> Glutaryl-CoA + Acetyl-CoA (R05586, EC 2.3.1.16). Catalysed by acetyl-CoA acyltransferase: C1S78_005065, C1S78_005575, C1S78_007390, C1S78_011715, C1S78_012955, C1S78_018745.
* Biotin <=> Biotinyl-5'-AMP. ATP + Biotin <=> Diphosphate + Biotinyl-5'-AMP (R01074, EC 6.3.4.15). Catalysed by BirA family transcriptional regulator, biotin operon repressor / biotin---[acetyl-CoA-carboxylase] ligase: C1S78_020525.
* Biotinyl-5'-AMP <=> Holo-[carboxylase]. Biotinyl-5'-AMP + Apo-[carboxylase] <=> AMP + Holo-[carboxylase] (R05145, EC 6.3.4.15). Catalysed by BirA family transcriptional regulator, biotin operon repressor / biotin---[acetyl-CoA-carboxylase] ligase: C1S78_020525.
* (S)-Allantoin <=> (R)(-)-Allantoin (R03925, EC 5.1.99.3). Catalysed by allantoin racemase: C1S78_017640.
* Urea <=> Urea-1-carboxylate. ATP + Urea + HCO3- <=> ADP + Orthophosphate + Urea-1-carboxylate (R00774, EC 6.3.4.6). Catalysed by urea/guanidine carboxylase: C1S78_017065.
* Urea-1-carboxylate <=> CO2. Urea-1-carboxylate + H2O <=> 2 CO2 + 2 Ammonia (R00005, EC 3.5.1.54). Catalysed by allophanate hydrolase: C1S78_000815, atzF (C1S78_017060).
* Urea <=> HCO3-. Urea + 2 H2O <=> HCO3- + 2 Ammonia (R13420, EC 3.5.1.5). Catalysed by urease subunit alpha: C1S78_015575; urease subunit beta: C1S78_015580; urease subunit gamma: C1S78_015585.
* ADP-glucose <=> alpha-Maltose 1-phosphate. ADP-glucose + D-Glucose 1-phosphate <=> ADP + alpha-Maltose 1-phosphate (R11530, EC 2.4.1.342). Catalysed by alpha-maltose-1-phosphate synthase: glgA (C1S78_006085).
* alpha-Maltose 1-phosphate <=> Amylose. alpha-Maltose 1-phosphate + Amylose(n) <=> Orthophosphate + Amylose(n+2) (R09994, EC 2.4.99.16). Catalysed by starch synthase (maltosyl-transferring): C1S78_006955.

This pathway is Metabolic pathways - Mycolicibacterium mucogenicum.
KEGG pathway mmuc01100
